Path2Models BMID000000142125: Phenylalanine, tyrosine and tryptophan biosynthesis
Organism: Blattabacterium sp. (Panesthia angustipennis spadica) str. BPAA
28 reactions and 18 genes.
The model assigns no subsystems; reactions are grouped by the KEGG pathway of their KEGG reaction, so a group may be only a fragment of its pathway. Arrows are two-way because the pipeline did not curate directions.

1. L-serine hydro-lyase [adding 1-C-(indol-3-yl)glycerol 3-phosphate; L-tryptophan and glyceraldehyde-3-phosphate-forming] (MNXR5139_i), EC 4.2.1.20
   H2O + D-glyceraldehyde 3-phosphate + L-tryptophan zwitterion <-> L-serine + (1S,2R)-1-C-(indol-3-yl)glycerol 3-phosphate(2-)  (intracellular)
   Genes: BPAA_217 or BPAA_218

2. (1S,2R)-1-C-(indol-3-yl)glycerol 3-phosphate D-glyceraldehyde-3-phosphate-lyase (MNXR5141_i), EC 4.1.2.8, 4.2.1.20
   indole + D-glyceraldehyde 3-phosphate <-> (1S,2R)-1-C-(indol-3-yl)glycerol 3-phosphate(2-)  (intracellular)
   Genes: BPAA_217

3. 1-(2-Carboxyphenylamino)-1-deoxy-D-ribulose-5-phosphate carboxy-lyase(cyclizing) (MNXR3091_i), EC 4.1.1.48
   H(+) + 1-(2-carboxylatophenylamino)-1-deoxy-D-ribulose 5-phosphate(3-) <-> CO(2) + H2O + (1S,2R)-1-C-(indol-3-yl)glycerol 3-phosphate(2-)  (intracellular)
   Genes: BPAA_220

4. prephenate hydro-lyase (decarboxylating; phenylpyruvate-forming) (MNXR4404_i), EC 1.3.1.12, 4.2.1.51, 4.2.1.91
   H(+) + prephenate <-> CO(2) + H2O + keto-phenylpyruvate  (intracellular)
   Genes: BPAA_303

5. L-arogenate hydro-lyase (decarboxylating; L-phenylalanine-forming) (MNXR8552_i), EC 4.2.1.51, 4.2.1.91
   H(+) + L-arogenate(1-) <-> CO(2) + H2O + L-phenylalanine  (intracellular)
   Genes: BPAA_303

6. Prephenate:NAD+ oxidoreductase(decarboxylating) (MNXR4402_i), EC 1.3.1.12, 1.3.1.43, 1.3.1.52
   prephenate + NAD(+) <-> NADH(2-) + CO(2) + 3-(4-hydroxyphenyl)pyruvate  (intracellular)
   Genes: BPAA_301

7. L-tyrosine:2-oxoglutarate aminotransferase (MNXR32524_i), EC 2.6.1.1, 2.6.1.5, 2.6.1.57, 2.6.1.9
   2-oxoglutarate + L-tyrosine zwitterion <-> 3-(4-hydroxyphenyl)pyruvate + L-glutamate  (intracellular)
   Genes: BPAA_289 or BPAA_208

8. Prephenate:NADP+ oxidoreductase(decarboxylating) (MNXR4403_i), EC 1.3.1.13, 1.3.1.43
   CO(2) + 3-(4-hydroxyphenyl)pyruvate + NADPH <-> NADP(+) + prephenate  (intracellular)
   Genes: BPAA_301

9. Shikimate:NADP+ 3-oxidoreductase (MNXR55917_i), EC 1.1.1.25, 1.1.1.282
   H(+) + NADPH + 3-Dehydroshikimate <-> NADP(+) + shikimate  (intracellular)
   Genes: BPAA_492

10. ATP:shikimate 3-phosphotransferase (MNXR4842_i), EC 2.7.1.71
   H(+) + 3-phosphoshikimate + ADP <-> ATP + shikimate  (intracellular)
   Genes: BPAA_213

11. Shikimate:pyrroloquinoline-quinone 3-oxidoreductase (MNXR59365_i), EC 1.1.5.8, 1.1.99.25
   3-Dehydroshikimate + pyrroloquinoline quinol(3-) <-> pyrroloquinoline quinone + shikimate  (intracellular)
   Genes: BPAA_492

12. shikimate:NAD+ 3-oxidoreductase (MNXR56274_i), EC 1.1.1.-, 1.1.1.25, 1.1.1.282
   H(+) + NADH(2-) + 3-Dehydroshikimate <-> shikimate + NAD(+)  (intracellular)
   Genes: BPAA_492

13. L-phenylalanine:NAD+ oxidoreductase (deaminating) (MNXR7121_i), EC 1.4.1.20, 1.4.1.9
   H2O + NAD(+) + L-phenylalanine <-> H(+) + NADH(2-) + NH4(+) + keto-phenylpyruvate  (intracellular)
   Genes: BPAA_208 or BPAA_289

14. chorismate pyruvate-lyase (amino-accepting; anthranilate-forming) (MNXR729_i), EC 4.1.3.27
   H(+) + anthranilate + H2O + pyruvate <-> NH4(+) + chorismate(2-)  (intracellular)
   Genes: BPAA_222 or BPAA_223

15. 5-O-(1-Carboxyvinyl)-3-phosphoshikimate phosphate-lyase (chorismate-forming) (MNXR1160_i), EC 4.2.3.5
   chorismate(2-) + phosphate <-> 5-O-(1-carboxylatovinyl)-3-phosphonatoshikimate  (intracellular)
   Genes: BPAA_450

16. Phosphoenolpyruvate:3-phosphoshikimate 5-O-(1-carboxyvinyl)-transferase (MNXR4464_i), EC 2.5.1.19
   3-phosphoshikimate + phosphoenolpyruvate <-> 5-O-(1-carboxylatovinyl)-3-phosphonatoshikimate + phosphate  (intracellular)
   Genes: BPAA_238

17. Chorismate pyruvate-lyase (amino-accepting) (MNXR32743_i), EC 4.1.3.27
   H(+) + anthranilate + pyruvate + L-glutamate <-> chorismate(2-) + L-glutamine zwitterion  (intracellular)
   Genes: BPAA_222 or BPAA_223

18. Chorismate pyruvatemutase (MNXR1159_i), EC 5.4.99.5
   chorismate(2-) <-> prephenate  (intracellular)
   Genes: BPAA_300

19. L-Phenylalanine:oxygen oxidoreductase (deaminating) (MNXR10200_i), EC 1.4.3.2
   H2O + dioxygen + L-phenylalanine <-> NH4(+) + keto-phenylpyruvate + hydrogen peroxide  (intracellular)
   Genes: BPAA_208 or BPAA_289

20. L-Tyrosine:oxygen oxidoreductase (deaminating) (MNXR14134_i), EC 1.4.3.2
   H(+) + H2O + dioxygen + L-tyrosine zwitterion <-> H(+) + NH4(+) + 3-(4-hydroxyphenyl)pyruvate + hydrogen peroxide  (intracellular)
   Genes: BPAA_208 or BPAA_289

21. L-tyrosine:pyruvate aminotransferase (MNXR18726_i), EC 2.6.1.58
   pyruvate + L-tyrosine zwitterion <-> 3-(4-hydroxyphenyl)pyruvate + L-alanine zwitterion  (intracellular)
   Genes: BPAA_208 or BPAA_289

22. L-phenylalanine:pyruvate aminotransferase (MNXR8072_i), EC 2.6.1.58
   pyruvate + L-phenylalanine <-> keto-phenylpyruvate + L-alanine zwitterion  (intracellular)
   Genes: BPAA_208 or BPAA_289

23. L-Phenylalanine:2-oxoglutarate aminotransferase (MNXR32168_i), EC 2.6.1.1, 2.6.1.24, 2.6.1.42, 2.6.1.5, 2.6.1.57, 2.6.1.58, 2.6.1.60, 2.6.1.7, 2.6.1.9
   2-oxoglutarate + L-phenylalanine <-> keto-phenylpyruvate + L-glutamate  (intracellular)
   Genes: BPAA_208 or BPAA_289

24. L-serine hydro-lyase (adding indole; L-tryptophan-forming) (MNXR5140_i), EC 4.2.1.122, 4.2.1.20
   H2O + L-tryptophan zwitterion <-> indole + L-serine  (intracellular)
   Genes: BPAA_218 or BPAA_217

25. N-(5-Phospho-D-ribosyl)anthranilate:pyrophosphate phosphoribosyl-transferase (MNXR55047_i), EC 2.4.2.18
   anthranilate + 5-phosphoribosyl diphosphate <-> diphosphate(3-) + N-(5-phosphonato-beta-D-ribosyl)anthranilate  (intracellular)
   Genes: BPAA_221

26. N-(5-Phospho-beta-D-ribosyl)anthranilate ketol-isomerase (MNXR4422_i), EC 5.3.1.24
   N-(5-phosphonato-beta-D-ribosyl)anthranilate <-> 1-(2-carboxylatophenylamino)-1-deoxy-D-ribulose 5-phosphate(3-)  (intracellular)
   Genes: BPAA_219

27. 3-Dehydroquinate hydro-lyase (MNXR55233_i), EC 4.2.1.10
   H2O + 3-Dehydroshikimate <-> (-)-3-dehydroquinate  (intracellular)
   Genes: BPAA_551

28. 2-Dehydro-3-deoxy-D-arabino-heptonate 7-phosphate phosphate-lyase (cyclyzing) (MNXR1594_i), EC 4.2.3.4, 4.6.1.3
   (-)-3-dehydroquinate + phosphate <-> 7-phospho-2-dehydro-3-deoxy-D-arabino-heptonate  (intracellular)
   Genes: BPAA_150